Path2Models BMID000000140231: Porphyrin and chlorophyll metabolism
Organism: Mycoplasma hyopneumoniae (strain 7448)
1 reaction and 2 genes.
The model assigns no subsystems; reactions are grouped by the KEGG pathway of their KEGG reaction, so a group may be only a fragment of its pathway. Arrows are two-way because the pipeline did not curate directions.

reaction | equation | compartment | EC | gene rule | PMID
L-glutamate:tRNA(Glu) ligase (AMP-forming) | ATP + L-glutamate + tRNA(Glu) ⇌ diphosphate(3-) + AMP + L-glutamyl-tRNA(Glu) | intracellular | 6.1.1.17, 6.1.1.24 | MHP7448_0141 or MetaCyc_GHZR_155_MONOMER | -